# Metabolic pathways - Microcebus murinus (gray mouse lemur) (part 10 of 15)
KEGG pathway mmur01100
Organism: Microcebus murinus (gray mouse lemur) (Eukaryotes > Animals > Mammals > Primates)
Projected from a reference pathway through KEGG orthologs, so not all of it need apply to this organism.

Further reactions:
- Heme <=> Biliverdin. Heme + 3 [Reduced NADPH---hemoprotein reductase] + 3 Oxygen <=> Biliverdin + CO + Fe2+ + 3 [Oxidized NADPH---hemoprotein reductase] + 3 H2O (R00311, EC 1.14.14.18). Catalysed by heme oxygenase 1: HMOX1 (105883699); heme oxygenase 2: HMOX2 (105859706).
- Heme <=> Cytochrome c. Cytochrome c <=> Apocytochrome c + Heme (R02480, EC 4.4.1.17). Catalysed by cytochrome c heme-lyase: HCCS (105882449).
- Heme <=> Heme O. Heme + H2O + trans,trans-Farnesyl diphosphate <=> Heme O + Diphosphate (R07411, EC 2.5.1.141). Catalysed by heme o synthase: COX10 (105861972).
- Heme O <=> Heme A. Heme O + H2O + 2 Acceptor <=> Heme A + 2 Reduced acceptor (R07412, EC 1.17.99.9). Catalysed by heme a synthase: COX15 (105873394).
- L-Proline <=> Hydroxyproline. L-Proline + 2-Oxoglutarate + Oxygen <=> Hydroxyproline + Succinate + CO2 (R01252, EC 1.14.11.2). Catalysed by prolyl 4-hydroxylase: P4HA3 (105860289), P4HA2 (105869944), P4HA1 (105870159).
- Hydroxyproline <=> L-1-Pyrroline-3-hydroxy-5-carboxylate. Hydroxyproline + NAD+ <=> L-1-Pyrroline-3-hydroxy-5-carboxylate + NADH + H+ (R03291, EC 1.5.1.2). Catalysed by pyrroline-5-carboxylate reductase: PYCR2, PYCR3, PYCR1.
- Hydroxyproline <=> L-1-Pyrroline-3-hydroxy-5-carboxylate. Hydroxyproline + NADP+ <=> L-1-Pyrroline-3-hydroxy-5-carboxylate + NADPH + H+ (R03293, EC 1.5.1.2). Catalysed by pyrroline-5-carboxylate reductase: PYCR2, PYCR3, PYCR1.
- Hydroxyproline <=> L-1-Pyrroline-3-hydroxy-5-carboxylate. Hydroxyproline + Quinone <=> L-1-Pyrroline-3-hydroxy-5-carboxylate + Hydroquinone (R03295, EC 1.5.5.3). Catalysed by hydroxyproline dehydrogenase: PRODH2 (105876908).
- alpha-D-Ribose 1-phosphate <=> D-Ribose 5-phosphate (R01057, EC 5.4.2.2, 5.4.2.7). Catalysed by phosphoglucomutase: PGM1; phosphoglucomutase / phosphopentomutase: PGM2.
- UMP <=> UTP. UTP + H2O <=> UMP + Diphosphate (R00662, EC 3.6.1.9, 3.6.1.-). Catalysed by ectonucleotide pyrophosphatase/phosphodiesterase family member 1/3: ENPP3, ENPP1; putative bifunctional nucleoside triphosphate pyrophosphatase / methyltransferase: ASMTL.
- UMP <=> Uridine. UMP + H2O <=> Uridine + Orthophosphate (R00963, EC 3.1.3.5). Catalysed by 5'-nucleotidase: NT5DC4, NT5M, NT5C1B, NT5C2, NT5C, NT5C1A, 105882007; 5'-nucleotidase: NT5E.
- UMP <=> Uridine. UTP + Uridine <=> UDP + UMP (R00967). Catalysed by uridine kinase: UCK1, UCK2, UCKL1.
- UMP <=> Uridine. GTP + Uridine <=> GDP + UMP (R00968, EC 2.7.1.48). Catalysed by uridine kinase: UCK1, UCK2, UCKL1.
- UMP <=> Uridine. ITP + Uridine <=> IDP + UMP (R00970). Catalysed by uridine kinase: UCK1, UCK2, UCKL1.
- UMP <=> Uridine. dGTP + Uridine <=> dGDP + UMP (R01880). Catalysed by uridine kinase: UCK1, UCK2, UCKL1.
- UMP <=> Uridine. dTTP + Uridine <=> dTDP + UMP (R02097). Catalysed by uridine kinase: UCK1, UCK2, UCKL1.
- UMP <=> Uridine. dCTP + Uridine <=> dCDP + UMP (R02327). Catalysed by uridine kinase: UCK1, UCK2, UCKL1.
- UMP <=> Uridine. dUTP + Uridine <=> dUDP + UMP (R02332). Catalysed by uridine kinase: UCK1, UCK2, UCKL1.
- Riboflavin <=> FMN. FMN + H2O <=> Riboflavin + Orthophosphate (R00548, EC 3.1.3.2). Catalysed by tartrate-resistant acid phosphatase type 5: ACP5 (105885551); low molecular weight phosphotyrosine protein phosphatase: ACP1; lysosomal acid phosphatase: ACP2 (105884887).
- FAD <=> FMN. FAD + H2O <=> AMP + FMN (R00160, EC 3.6.1.9). Catalysed by ectonucleotide pyrophosphatase/phosphodiesterase family member 1/3: ENPP3, ENPP1.
- Thiamin diphosphate <=> Thiamin monophosphate. Thiamin diphosphate + H2O <=> Thiamin monophosphate + Orthophosphate (R00615, EC 3.6.1.15). Catalysed by nucleoside-triphosphatase: NTPCR.
- Thiamin diphosphate <=> Thiamin triphosphate. Thiamin triphosphate + H2O <=> Thiamin diphosphate + Orthophosphate (R00618, EC 3.6.1.28). Catalysed by thiamine-triphosphatase: THTPA (105864724).
- Thiamin diphosphate <=> Thiamin triphosphate. Thiamin diphosphate + ADP <=> Thiamin triphosphate + AMP (R11319, EC 2.7.4.3). Catalysed by adenylate kinase: AK8, 105869668, AK2, AK4, AK1, AK5, AK7.
- 1-Phosphatidyl-D-myo-inositol <=> Inositol 1-phosphate. 1-Phosphatidyl-D-myo-inositol + H2O <=> Inositol 1-phosphate + 1,2-Diacyl-sn-glycerol (R03332, EC 3.1.4.11). Catalysed by phosphatidylinositol phospholipase C, gamma-1: PLCG1; phosphatidylinositol phospholipase C, delta: PLCD4, PLCD1, PLCD3; phosphatidylinositol phospholipase C, beta: PLCB1, PLCB2, PLCB3, PLCB4; phosphatidylinositol phospholipase C, gamma-2: PLCG2; phosphatidylinositol phospholipase C, epsilon: PLCE1; phosphatidylinositol phospholipase C, zeta: PLCZ1; phosphatidylinositol phospholipase C, eta: PLCH1, PLCH2.
- Inositol 1-phosphate <=> myo-Inositol. Inositol 1-phosphate + H2O <=> myo-Inositol + Orthophosphate (R01185, EC 3.1.3.25). Catalysed by myo-inositol-1(or 4)-monophosphatase: IMPA1, 105857577, IMPA2.
- myo-Inositol + CDP-diacylglycerol <=> 1-Phosphatidyl-D-myo-inositol. CDP-diacylglycerol + myo-Inositol <=> CMP + 1-Phosphatidyl-D-myo-inositol (R01802, EC 2.7.8.11). Catalysed by CDP-diacylglycerol--inositol 3-phosphatidyltransferase: CDIPT (105871102).
- 1-Phosphatidyl-D-myo-inositol <=> 1-Phosphatidyl-1D-myo-inositol 3-phosphate. ATP + 1-Phosphatidyl-D-myo-inositol <=> ADP + 1-Phosphatidyl-1D-myo-inositol 3-phosphate (R03362, EC 2.7.1.137, 2.7.1.154). Catalysed by phosphatidylinositol 3-kinase: PIK3C3 (105885389); phosphatidylinositol-4-phosphate 3-kinase: PIK3C2B (105868409), PIK3C2A (105879984), PIK3C2G (105882824).
- 1-Phosphatidyl-D-myo-inositol <=> 1-Phosphatidyl-1D-myo-inositol 3-phosphate. 1-Phosphatidyl-1D-myo-inositol 3-phosphate + H2O <=> 1-Phosphatidyl-D-myo-inositol + Orthophosphate (R03363, EC 3.1.3.64, 3.1.3.67). Catalysed by myotubularin: MTM1 (105865033); phosphatidylinositol-3,4,5-trisphosphate 3-phosphatase and dual-specificity protein phosphatase PTEN: 105857697, PTEN (105870314).
- 1-Phosphatidyl-D-myo-inositol <=> 1-Phosphatidyl-1D-myo-inositol 4-phosphate. 1-Phosphatidyl-1D-myo-inositol 4-phosphate + H2O <=> 1-Phosphatidyl-D-myo-inositol + Orthophosphate (R11680, EC 3.1.3.-). Catalysed by phosphatidylinositol 4-phosphatase: SACM1L (105874455); phosphatidylinositol 4-phosphatase: INPP5F (105857054).
- 1-Phosphatidyl-1D-myo-inositol 4-phosphate <=> 1-Phosphatidyl-D-myo-inositol 4,5-bisphosphate. 1-Phosphatidyl-D-myo-inositol 4,5-bisphosphate + H2O <=> 1-Phosphatidyl-1D-myo-inositol 4-phosphate + Orthophosphate (R04404, EC 3.1.3.36). Catalysed by inositol polyphosphate 5-phosphatase INPP5B/F: OCRL (105863391), INPP5B (105879562); inositol polyphosphate 5-phosphatase INPP5E: INPP5E (105880784); synaptojanin: SYNJ2 (105868588), SYNJ1 (105880113).
- 1-Phosphatidyl-1D-myo-inositol 4-phosphate <=> 1-Phosphatidyl-1D-myo-inositol 3,4-bisphosphate. ATP + 1-Phosphatidyl-1D-myo-inositol 4-phosphate <=> ADP + 1-Phosphatidyl-1D-myo-inositol 3,4-bisphosphate (R05795, EC 2.7.1.154). Catalysed by phosphatidylinositol-4-phosphate 3-kinase: PIK3C2B, PIK3C2A, PIK3C2G.
- 1-Phosphatidyl-1D-myo-inositol 3,4-bisphosphate <=> 1-Phosphatidyl-1D-myo-inositol 3-phosphate. 1-Phosphatidyl-1D-myo-inositol 3,4-bisphosphate + H2O <=> 1-Phosphatidyl-1D-myo-inositol 3-phosphate + Orthophosphate (R07299, EC 3.1.3.66). Catalysed by inositol polyphosphate-4-phosphatase: INPP4B, INPP4A.
- (GlcN)1 (Ino-P)1 <=> 6-(alpha-D-glucosaminyl)-1D-myo-inositol. G00144 + H2O <=> 6-(alpha-D-glucosaminyl)-1D-myo-inositol + Phosphatidate (R06623, EC 3.1.4.50). Catalysed by glycosylphosphatidylinositol phospholipase D: GPLD1 (105865209).
- (GlcN)1 (Ino(acyl)-P)1 (Man)3 (EtN)1 (P)1 <=> (GlcN)1 (Ino(acyl)-P)1 (Man)4 (EtN)1 (P)1. Dolichyl phosphate D-mannose + G00149 <=> Dolichyl phosphate + G00140 (R07129, EC 2.4.1.-). Catalysed by GPI mannosyltransferase 4: PIGZ (105879805).
- (GlcN)1 (Ino(acyl)-P)1 (Man)4 (EtN)1 (P)1 <=> (GlcN)1 (Ino(acyl)-P)1 (Man)4 (EtN)2 (P)2. Phosphatidylethanolamine + G00140 <=> 1,2-Diacyl-sn-glycerol + G00141 (R05923, EC 2.7.-.-). Catalysed by GPI ethanolamine phosphate transferase 2/3 subunit F: PIGF; GPI ethanolamine phosphate transferase 3 subunit O: PIGO.
- (GlcN)1 (Ino(acyl)-P)1 (Man)4 (EtN)2 (P)2 <=> (GlcN)1 (Ino(acyl)-P)1 (Man)4 (EtN)3 (P)3. Phosphatidylethanolamine + G00141 <=> 1,2-Diacyl-sn-glycerol + G00151 (R05924, EC 2.7.-.-). Catalysed by GPI ethanolamine phosphate transferase 2/3 subunit F: PIGF; ethanolamine phosphate transferase 2 subunit G: PIGG.
- Menaquinone <=> Menaquinol. Menaquinone + H+ + NADH <=> Menaquinol + NAD+ (R02964, EC 1.6.5.2). Catalysed by NAD(P)H dehydrogenase (quinone): NQO1 (105858948).
- 2-Polyprenyl-6-methoxyphenol <=> 2-Polyprenyl-6-methoxy-1,4-benzoquinone. 2-Polyprenyl-6-methoxyphenol + Oxygen <=> 2-Polyprenyl-6-methoxy-1,4-benzoquinone + H2O (R08773, EC 1.14.13.-). Catalysed by 4-hydroxy-3-polyprenylbenzoate 5-hydroxylase / 2-methoxy-6-polyprenylphenol 4-hydroxylase: COQ6.
- 2-Polyprenyl-6-methoxy-1,4-benzoquinone <=> 2-Polyprenyl-3-methyl-6-methoxy-1,4-benzoquinone. 2-Polyprenyl-6-methoxy-1,4-benzoquinone + S-Adenosyl-L-methionine <=> 2-Polyprenyl-3-methyl-6-methoxy-1,4-benzoquinone + S-Adenosyl-L-homocysteine (R08774). Catalysed by 2-methoxy-6-polyprenyl-1,4-benzoquinol methylase: COQ5.
- 2-Polyprenyl-3-methyl-6-methoxy-1,4-benzoquinone <=> 2-Polyprenyl-3-methyl-5-hydroxy-6-methoxy-1,4-benzoquinone. 2-Polyprenyl-3-methyl-6-methoxy-1,4-benzoquinone + Reduced acceptor + Oxygen <=> 2-Polyprenyl-3-methyl-5-hydroxy-6-methoxy-1,4-benzoquinone + Acceptor + H2O (R08775, EC 1.14.13.-). Catalysed by 3-demethoxyubiquinol 3-hydroxylase: COQ7.
- L-Homocysteine <=> L-Methionine. S-Methyl-L-methionine + L-Homocysteine <=> 2 L-Methionine (R11063, EC 2.1.1.10). Catalysed by homocysteine S-methyltransferase: BHMT2 (105872622).
- UDP-glucose <=> D-Glucose 1-phosphate. UDP-glucose + H2O <=> UMP + D-Glucose 1-phosphate (R00287, EC 3.6.1.9). Catalysed by ectonucleotide pyrophosphatase/phosphodiesterase family member 1/3: ENPP3, ENPP1.
- Sucrose <=> D-Glucose + D-Fructose. Sucrose + H2O <=> D-Fructose + D-Glucose (R00801, EC 3.2.1.10, 3.2.1.20, 3.2.1.48). Catalysed by sucrase-isomaltase: SI; maltase-glucoamylase: MGAM, MGAM2; lysosomal alpha-glucosidase: GAA (105866728); neutral alpha-glucosidase C: GANC (105872498).
- D-Glucose 1-phosphate <=> alpha-D-Glucose 1,6-bisphosphate. 3-Phospho-D-glyceroyl phosphate + D-Glucose 1-phosphate <=> 3-Phospho-D-glycerate + alpha-D-Glucose 1,6-bisphosphate (R01660, EC 2.7.1.106). Catalysed by glucose-1,6-bisphosphate synthase: PGM2L1 (105860379).
- alpha,alpha-Trehalose <=> D-Glucose. alpha,alpha-Trehalose + H2O <=> 2 D-Glucose (R00010, EC 3.2.1.28). Catalysed by alpha,alpha-trehalase: TREH (105876042).
- Cellobiose <=> D-Glucose. Cellobiose + H2O <=> 2 D-Glucose (R00306, EC 3.2.1.21). Catalysed by beta-glucosidase: 105856057.
- Cellodextrin <=> Cellobiose. Cellodextrin + (n-2) H2O <=> (n-2) D-Glucose + Cellobiose (R02887, EC 3.2.1.21). Catalysed by beta-glucosidase: 105856057.
- beta-D-Glucoside <=> D-Glucose. beta-D-Glucoside + H2O <=> D-Glucose + ROH (R03527, EC 3.2.1.21). Catalysed by beta-glucosidase: 105856057.
- UDP-glucuronate <=> D-Glucuronate. UDP-glucuronate + H2O <=> UDP + D-Glucuronate (R08615, EC 2.4.1.17). Catalysed by glucuronosyltransferase: 105864507, 105864508, 105869279, 105869299, 105869304, 105883051, 105883080, 105883081, 105883083, 105883084, 105883085, 105883086, 105886128, 105886138, 105886140, 105886142, 105886143, 105886144, 109729189, 109729208, 109730987.
- D-Glucuronolactone <=> D-Glucarate. D-Glucuronolactone + NAD+ + 2 H2O <=> D-Glucarate + NADH + H+ (R02957, EC 1.2.1.3). Catalysed by aldehyde dehydrogenase (NAD+): ALDH3A2, ALDH16A1, ALDH1B1, ALDH2; aldehyde dehydrogenase family 9 member A1: ALDH9A1; aldehyde dehydrogenase family 7 member A1: ALDH7A1.
- L-Arabitol <=> L-Arabinose. L-Arabitol + NAD+ <=> L-Arabinose + NADH + H+ (R01758, EC 1.1.1.21). Catalysed by aldehyde reductase: AKR1B1 (105857397), AKR1B10 (105857399), 105860191, 105860192.
- L-Arabitol <=> L-Arabinose. L-Arabitol + NADP+ <=> L-Arabinose + NADPH + H+ (R01759, EC 1.1.1.21). Catalysed by aldehyde reductase: AKR1B1, AKR1B10, 105860191, 105860192.
- (GlcNAc)3 (Man)3 (Asn)1 <=> (GlcNAc)3 (LFuc)1 (Man)3 (Asn)1. GDP-L-fucose + G00014 <=> GDP + G10770 (R09319, EC 2.4.1.68). Catalysed by glycoprotein 6-alpha-L-fucosyltransferase: FUT8.
- (Gal)1 (GlcNAc)3 (LFuc)1 (Man)3 (Asn)1 <=> (Gal)1 (GlcNAc)2 (LFuc)1 (Man)3 (Asn)1. G13057 + H2O <=> N-Acetyl-D-glucosamine + G13058 (R09323, EC 3.2.1.52). Catalysed by hexosaminidase: HEXD (105878080).
- Indole-3-acetaldehyde <=> Indole-3-acetate. Indole-3-acetaldehyde + NAD+ + H2O <=> Indole-3-acetate + NADH + H+ (R02678, EC 1.2.1.3). Catalysed by aldehyde dehydrogenase (NAD+): ALDH3A2, ALDH16A1, ALDH1B1, ALDH2; aldehyde dehydrogenase family 9 member A1: ALDH9A1; aldehyde dehydrogenase family 7 member A1: ALDH7A1.
- L-Tryptophan <=> Indolepyruvate. L-Tryptophan + H2O + Oxygen <=> Indolepyruvate + Ammonia + Hydrogen peroxide (R00677, EC 1.4.3.2). Catalysed by L-amino-acid oxidase: IL4I1.
- 3,4-Dihydroxyphenylacetaldehyde <=> 3,4-Dihydroxyphenylacetate. 3,4-Dihydroxyphenylacetaldehyde + NAD+ + H2O <=> 3,4-Dihydroxyphenylacetate + NADH + H+ (R03300, EC 1.2.1.5). Catalysed by aldehyde dehydrogenase (NAD(P)+): ALDH3A1, 105867427, ALDH3B1.
- 3,4-Dihydroxyphenylacetaldehyde <=> 3,4-Dihydroxyphenylacetate. 3,4-Dihydroxyphenylacetaldehyde + NADP+ + H2O <=> 3,4-Dihydroxyphenylacetate + NADPH + H+ (R03302, EC 1.2.1.5). Catalysed by aldehyde dehydrogenase (NAD(P)+): ALDH3A1, 105867427, ALDH3B1.
- L-Formylkynurenine <=> Formylanthranilate. L-Formylkynurenine + H2O <=> Formylanthranilate + L-Alanine (R03936, EC 3.7.1.3). Catalysed by kynureninase: KYNU, 105862101.
- Formylanthranilate <=> Anthranilate. Formylanthranilate + H2O <=> Formate + Anthranilate (R00988, EC 3.5.1.9). Catalysed by arylformamidase: AFMID.
- Anthranilate <=> L-Kynurenine. L-Kynurenine + H2O <=> Anthranilate + L-Alanine (R00987, EC 3.7.1.3). Catalysed by kynureninase: KYNU, 105862101.
- L-Kynurenine <=> 4-(2-Aminophenyl)-2,4-dioxobutanoate. L-Kynurenine + 2-Oxoglutarate <=> 4-(2-Aminophenyl)-2,4-dioxobutanoate + L-Glutamate (R01956, EC 2.6.1.7). Catalysed by kynurenine---oxoglutarate transaminase / cysteine-S-conjugate beta-lyase / glutamine---phenylpyruvate transaminase: KYAT3, KYAT1; kynurenine/2-aminoadipate aminotransferase: 105874630, 105874631.
- 3-Hydroxyanthranilate <=> Cinnavalininate. 2 3-Hydroxyanthranilate + 4 Oxygen <=> Cinnavalininate + 2 Superoxide + 2 Hydrogen peroxide + 2 H+ (R02670, EC 1.11.1.6). Catalysed by catalase: CAT.
- Nicotinate D-ribonucleotide <=> Nicotinate. Nicotinate D-ribonucleotide + Diphosphate + ADP + Orthophosphate <=> Nicotinate + 5-Phospho-alpha-D-ribose 1-diphosphate + ATP + H2O + H+ (R01724, EC 6.3.4.21). Catalysed by nicotinate phosphoribosyltransferase: NAPRT (105864787).
- Nicotinamide <=> 1-Methylnicotinamide. S-Adenosyl-L-methionine + Nicotinamide + H+ <=> S-Adenosyl-L-homocysteine + 1-Methylnicotinamide (R01269, EC 2.1.1.1). Catalysed by nicotinamide N-methyltransferase: NNMT (105862036).
- 1-Methylnicotinamide <=> N1-Methyl-4-pyridone-5-carboxamide. 1-Methylnicotinamide + Oxygen + H2O <=> N1-Methyl-4-pyridone-5-carboxamide + Hydrogen peroxide + H+ (R04085, EC 1.2.3.1). Catalysed by aldehyde oxidase: 105856978, 105856979, AOX1.
- 1-Methylnicotinamide <=> N1-Methyl-2-pyridone-5-carboxamide. 1-Methylnicotinamide + Oxygen + H2O <=> N1-Methyl-2-pyridone-5-carboxamide + Hydrogen peroxide + H+ (R08408, EC 1.2.3.1). Catalysed by aldehyde oxidase: 105856978, 105856979, AOX1.
- Nicotinate D-ribonucleotide <=> Deamino-NAD+. Deamino-NAD+ + H2O <=> AMP + Nicotinate D-ribonucleotide (R03004, EC 3.6.1.22, 3.6.1.9). Catalysed by ectonucleotide pyrophosphatase/phosphodiesterase family member 1/3: ENPP3, ENPP1; NAD+ diphosphatase: NUDT12 (105854783), NUDT13 (105870156).
- Nicotinate D-ribonucleotide <=> Nicotinate D-ribonucleoside. Nicotinate D-ribonucleotide + H2O <=> Nicotinate D-ribonucleoside + Orthophosphate (R03346, EC 3.1.3.5). Catalysed by 5'-nucleotidase: NT5DC4, NT5M, NT5C1B, NT5C2, NT5C, NT5C1A, 105882007; 5'-nucleotidase: NT5E.
- Nicotinate D-ribonucleoside <=> Nicotinate. Nicotinate D-ribonucleoside + Orthophosphate <=> Nicotinate + alpha-D-Ribose 1-phosphate + H+ (R02295, EC 2.4.2.1). Catalysed by purine-nucleoside phosphorylase: PNP.
- Nicotinate D-ribonucleotide <=> Nicotinate D-ribonucleoside. Nicotinate D-ribonucleotide + ADP <=> Nicotinate D-ribonucleoside + ATP (R03347, EC 2.7.1.173). Catalysed by nicotinamide/nicotinate riboside kinase: NMRK1 (105868708), NMRK2 (105873945).
- NAD+ <=> Nicotinamide. NAD+ + H2O <=> Nicotinamide + ADP-ribose (R00102, EC 3.2.2.6). Catalysed by ADP-ribosyl cyclase 1: CD38 (105856078); ADP-ribosyl cyclase 2: BST1 (105856080); NAD(+) hydrolase SARM1: SARM1 (105857931).
- NAD+ <=> NADP+. ATP + NAD+ <=> ADP + NADP+ (R00104, EC 2.7.1.23). Catalysed by NAD+ kinase: NADK2 (105855458), NADK (105877659).
- NAD+ <=> Nicotinamide. NAD+ + Histone N6-acetyl-L-lysine + H2O <=> Nicotinamide + Histone-L-lysine + O-Acetyl-ADP-ribose + H+ (R10633, EC 2.3.1.286). Catalysed by NAD-dependent protein deacetylase sirtuin 1: SIRT1 (105870235); NAD-dependent protein deacetylase sirtuin 2: SIRT2 (105876806); NAD-dependent protein deacetylase sirtuin 3: SIRT3 (105874078); NAD-dependent protein deacetylase/lipoamidase sirtuin 4: SIRT4 (105866871); NAD-dependent protein deacetylase sirtuin 5: SIRT5 (105865165); NAD-dependent protein deacetylase sirtuin 6: SIRT6 (105873935); NAD-dependent protein deacetylase sirtuin 7: SIRT7 (105884945).
- NAD+ <=> Nicotinamide. NAD+ + Protein N6-acetyl-L-lysine + H2O <=> Nicotinamide + Protein lysine + O-Acetyl-ADP-ribose + H+ (R10634, EC 2.3.1.286). Catalysed by NAD-dependent protein deacetylase sirtuin 1: SIRT1; NAD-dependent protein deacetylase sirtuin 2: SIRT2; NAD-dependent protein deacetylase sirtuin 3: SIRT3; NAD-dependent protein deacetylase/lipoamidase sirtuin 4: SIRT4; NAD-dependent protein deacetylase sirtuin 5: SIRT5; NAD-dependent protein deacetylase sirtuin 6: SIRT6; NAD-dependent protein deacetylase sirtuin 7: SIRT7.
- NAD+ <=> NADP+. NADPH + NAD+ + H+ <=> NADP+ + NADH + H+ (R13176, EC 7.1.1.1). Catalysed by proton-translocating NAD(P)+ transhydrogenase: NNT (105857777).
- dGDP <=> dGTP. dGTP + Pyruvate <=> dGDP + Phosphoenolpyruvate (R01858, EC 2.7.1.40). Catalysed by pyruvate kinase: PKM; pyruvate kinase isozymes R/L: PKLR.
- dGDP <=> dGMP. ATP + dGMP <=> ADP + dGDP (R02090, EC 2.7.4.8). Catalysed by guanylate kinase: GUK1.
- dCDP <=> dCMP. ATP + dCMP <=> ADP + dCDP (R01665, EC 2.7.4.14). Catalysed by UMP-CMP kinase: CMPK1; UMP-CMP kinase 2, mitochondrial: CMPK2.
- dCDP <=> dCMP. dCDP + H2O <=> dCMP + Orthophosphate (R01667, EC 3.6.1.12). Catalysed by dCTP diphosphatase: DCTPP1.
- Links Enzyme N6-(lipoyl)lysine + 4-Methyl-2-oxopentanoate and [Dihydrolipoyllysine-residue (2-methylpropanoyl)transferase] S-(3-methylbutanoyl)dihydrolipoyllysine. 4-Methyl-2-oxopentanoate + Enzyme N6-(lipoyl)lysine <=> [Dihydrolipoyllysine-residue (2-methylpropanoyl)transferase] S-(3-methylbutanoyl)dihydrolipoyllysine + CO2 (R01702, EC 1.2.4.4). Catalysed by 2-oxoisovalerate dehydrogenase E1 component subunit alpha: BCKDHA; 2-oxoisovalerate dehydrogenase E1 component subunit beta: BCKDHB.
- L-Arginine <=> N(omega)-Hydroxyarginine. L-Arginine + Oxygen + NADPH + H+ <=> N(omega)-Hydroxyarginine + NADP+ + H2O (R00558, EC 1.14.13.39). Catalysed by nitric-oxide synthase, brain: NOS1 (105866961); nitric-oxide synthase, inducible: NOS2 (105857991); nitric-oxide synthase, endothelial: NOS3 (105883168).
- N(omega)-Hydroxyarginine <=> Nitric oxide. NADPH + 2 N(omega)-Hydroxyarginine + 2 Oxygen + H+ <=> NADP+ + 2 Nitric oxide + 2 L-Citrulline + 2 H2O (R00111, EC 1.14.13.39). Catalysed by nitric-oxide synthase, brain: NOS1; nitric-oxide synthase, inducible: NOS2; nitric-oxide synthase, endothelial: NOS3.
- 4-Guanidinobutanoate <=> 4-Aminobutanoate. L-Arginine + 4-Aminobutanoate <=> L-Ornithine + 4-Guanidinobutanoate (R01989, EC 2.1.4.1). Catalysed by glycine amidinotransferase: GATM.
- 4-Aminobutanoate <=> Homocarnosine. ATP + L-Histidine + 4-Aminobutanoate <=> ADP + Orthophosphate + Homocarnosine (R01991, EC 6.3.2.11). Catalysed by carnosine synthase: CARNS1.
- 4-Aminobutanoate <=> Homocarnosine. Homocarnosine + H2O <=> 4-Aminobutanoate + L-Histidine (R01992, EC 3.4.13.18, 3.4.13.20). Catalysed by beta-Ala-His dipeptidase: CNDP1; cytosolic nonspecific dipeptidase: CNDP2.
- 4-Guanidinobutanoate <=> 4-Aminobutanoate. 4-Guanidinobutanoate + H2O <=> 4-Aminobutanoate + Urea (R01990, EC 3.5.3.7). Catalysed by taurocyamine/4-guanidinobutanoate/3-guanidinopropanoate hydrolase: AGMAT (105870443).
- D-Arginine <=> 5-Guanidino-2-oxopentanoate. D-Arginine + H2O + Oxygen <=> 5-Guanidino-2-oxopentanoate + Ammonia + Hydrogen peroxide (R02923, EC 1.4.3.3). Catalysed by D-amino-acid oxidase: DAO.
- L-Citrulline <=> L-Arginine. 2 L-Arginine + 4 Oxygen + 3 NADPH + 3 H+ <=> 2 Nitric oxide + 2 L-Citrulline + 3 NADP+ + 4 H2O (R00557, EC 1.14.13.39). Catalysed by nitric-oxide synthase, brain: NOS1; nitric-oxide synthase, inducible: NOS2; nitric-oxide synthase, endothelial: NOS3.
- Pyridoxal phosphate <=> Pyridoxamine phosphate. Pyridoxamine phosphate + H2O + Oxygen <=> Pyridoxal phosphate + Ammonia + Hydrogen peroxide (R00277, EC 1.4.3.5). Catalysed by pyridoxamine 5'-phosphate oxidase: PNPO.
- Pyridoxamine phosphate <=> Pyridoxamine. ATP + Pyridoxamine <=> ADP + Pyridoxamine phosphate (R02493, EC 2.7.1.35). Catalysed by pyridoxine kinase: PDXK.
- Pyridoxamine phosphate <=> Pyridoxamine. Pyridoxamine + Orthophosphate <=> Pyridoxamine phosphate + H2O (R02494, EC 3.1.3.74). Catalysed by pyridoxal phosphatase: PDXP; pyridoxal phosphate phosphatase PHOSPHO2: PHOSPHO2.
- D-Gluconic acid <=> D-Glucono-1,5-lactone. D-Glucono-1,5-lactone + H2O <=> D-Gluconic acid (R01519, EC 3.1.1.17). Catalysed by gluconolactonase: RGN.
- D-Gluconic acid <=> 6-Phospho-D-gluconate. ATP + D-Gluconic acid <=> ADP + 6-Phospho-D-gluconate (R01737, EC 2.7.1.12). Catalysed by gluconokinase: IDNK (105879517).
- Tryptamine <=> Indole-3-acetaldehyde. Tryptamine + H2O + Oxygen <=> Indole-3-acetaldehyde + Ammonia + Hydrogen peroxide (R02173, EC 1.4.3.22, 1.4.3.4). Catalysed by monoamine oxidase: MAOB, MAOA; diamine oxidase: AOC1 (105883171).
- Tryptamine <=> N-Methyltryptamine. S-Adenosyl-L-methionine + Tryptamine <=> S-Adenosyl-L-homocysteine + N-Methyltryptamine (R02174, EC 2.1.1.49). Catalysed by methyltransferase: INMT (105855099).
- Pregnenolone <=> 3beta-Hydroxypregn-5-en-20-one sulfate. Pregnenolone + Sulfate <=> 3beta-Hydroxypregn-5-en-20-one sulfate + H2O (R08942, EC 3.1.6.2). Catalysed by steryl-sulfatase: STS.
- Pregnenolone <=> 3beta-Hydroxypregn-5-en-20-one sulfate. Pregnenolone + 3'-Phosphoadenylyl sulfate <=> 3beta-Hydroxypregn-5-en-20-one sulfate + Adenosine 3',5'-bisphosphate (R08978, EC 2.8.2.2). Catalysed by alcohol sulfotransferase: SULT2B1.
- 17alpha-Hydroxyprogesterone <=> Androstenedione. 17alpha-Hydroxyprogesterone + [Reduced NADPH---hemoprotein reductase] + Oxygen <=> Androstenedione + Acetate + [Oxidized NADPH---hemoprotein reductase] + H2O (R08518, EC 1.14.14.32). Catalysed by steroid 17alpha-monooxygenase / 17alpha-hydroxyprogesterone deacetylase: CYP17A1.
- Androstenedione <=> 11beta-Hydroxyandrost-4-ene-3,17-dione. 2 Reduced adrenal ferredoxin + Androstenedione + Oxygen + 2 H+ <=> 11beta-Hydroxyandrost-4-ene-3,17-dione + 2 Oxidized adrenal ferredoxin + H2O (R02725, EC 1.14.15.4). Catalysed by steroid 11beta-monooxygenase / corticosterone 18-monooxygenase: CYP11B1, CYP11B2.
- 11beta-Hydroxyandrost-4-ene-3,17-dione <=> Adrenosterone. 11beta-Hydroxyandrost-4-ene-3,17-dione + NADP+ <=> Adrenosterone + NADPH + H+ (R04758, EC 1.1.1.146). Catalysed by corticosteroid 11-beta-dehydrogenase isozyme 1: HSD11B1L, HSD11B1.
- Androstenedione <=> 5alpha-Androstane-3,17-dione. 5alpha-Androstane-3,17-dione + NADP+ <=> Androstenedione + NADPH + H+ (R10242, EC 1.3.1.22). Catalysed by 3-oxo-5-alpha-steroid 4-dehydrogenase 1: SRD5A1; 3-oxo-5-alpha-steroid 4-dehydrogenase 2: SRD5A2; 3-oxo-5-alpha-steroid 4-dehydrogenase 3 / polyprenol reductase: SRD5A3.
- 5alpha-Androstane-3,17-dione <=> Dihydrotestosterone. 5alpha-Androstane-3,17-dione + NADPH + H+ <=> Dihydrotestosterone + NADP+ (R13220, EC 1.1.1.51, 1.1.1.64). Catalysed by aldo-keto reductase family 1 member C3: 105858219, 105858220, 105858221, 105858224; testosterone 17beta-dehydrogenase (NADP+): HSD17B3.
- 5alpha-Androstane-3,17-dione <=> Dihydrotestosterone. 5alpha-Androstane-3,17-dione + NADH + H+ <=> Dihydrotestosterone + NAD+ (R13221, EC 1.1.1.51). Catalysed by aldo-keto reductase family 1 member C3: 105858219, 105858220, 105858221, 105858224.
- Androsterone <=> 5alpha-Androstane-3,17-dione. Androsterone + NAD+ <=> 5alpha-Androstane-3,17-dione + NADH + H+ (R02476, EC 1.1.1.239, 1.1.1.-). Catalysed by 17beta-estradiol 17-dehydrogenase / all-trans-retinol dehydrogenase (NAD+) / 3alpha(17beta)-hydroxysteroid dehydrogenase (NAD+): 105865568; 11-cis-retinol dehydrogenase / 3alpha-hydroxysteroid dehydrogenase: RDH5; retinol dehydrogenase / 3alpha-hydroxysteroid dehydrogenase: DHRS9.
- Androsterone <=> Androsterone glucuronide. Androsterone + UDP-glucuronate <=> Androsterone glucuronide + UDP (R02478, EC 2.4.1.17). Catalysed by glucuronosyltransferase: 105864507, 105864508, 105869279, 105869299, 105869304, 105883051, 105883080, 105883081, 105883083, 105883084, 105883085, 105883086, 105886128, 105886138, 105886140, 105886142, 105886143, 105886144, 109729189, 109729208, 109730987.
- Progesterone <=> 5beta-Pregnane-3,20-dione. 5beta-Pregnane-3,20-dione + Acceptor <=> Progesterone + Reduced acceptor (R02215, EC 1.3.99.6). Catalysed by 3-oxo-5-beta-steroid 4-dehydrogenase: AKR1D1.
- Progesterone <=> 11beta-Hydroxyprogesterone. Progesterone + 2 Reduced ferredoxin + Oxygen + 2 H+ <=> 11beta-Hydroxyprogesterone + 2 Oxidized ferredoxin + H2O (R02218, EC 1.14.15.4). Catalysed by steroid 11beta-monooxygenase / corticosterone 18-monooxygenase: CYP11B1, CYP11B2.
- 11beta-Hydroxyprogesterone <=> Corticosterone. 11beta-Hydroxyprogesterone + [Reduced NADPH---hemoprotein reductase] + Oxygen <=> Corticosterone + [Oxidized NADPH---hemoprotein reductase] + H2O (R03849, EC 1.14.14.16). Catalysed by steroid 21-monooxygenase: CYP21A2.
- Progesterone <=> 5beta-Pregnane-3,20-dione. Progesterone + NADPH + H+ <=> 5beta-Pregnane-3,20-dione + NADP+ (R02219, EC 1.3.1.3). Catalysed by 3-oxo-5-beta-steroid 4-dehydrogenase: AKR1D1.
- Dehydroepiandrosterone <=> Dehydroepiandrosterone sulfate. Dehydroepiandrosterone sulfate + H2O <=> Dehydroepiandrosterone + Sulfate (R03404, EC 3.1.6.2). Catalysed by steryl-sulfatase: STS.
- Dehydroepiandrosterone <=> Dehydroepiandrosterone sulfate. 3'-Phosphoadenylyl sulfate + Dehydroepiandrosterone <=> Adenosine 3',5'-bisphosphate + Dehydroepiandrosterone sulfate (R03405, EC 2.8.2.2). Catalysed by alcohol sulfotransferase: SULT2B1.
- Estrone <=> Estrone 3-sulfate. 3'-Phosphoadenylyl sulfate + Estrone <=> Adenosine 3',5'-bisphosphate + Estrone 3-sulfate (R02350, EC 2.8.2.4). Catalysed by estrone sulfotransferase: SULT1E1 (105883074).
